Model Exported from COBRA Toolbox (emilpaulitz/PCM): MetaCyc:pyrimidine deoxyribonucleotide phosphorylation
Organism: Arabidopsis thaliana
3 reactions and 3 genes.

1. ATP:dCDP phosphotransferase, EC 2.7.4.6
   Adenosine 5-triphosphate + H+, proton + dCDP ⇌ Adenosine 5-diphosphate + dCTP  (chloroplast)
   Genes: NDPK3 or NDPK2 or AT4G23900
   Rhea 27678, 27679; KEGG R02326; MetaNetX MNXR101939

2. ATP:dTDP phosphotransferase, EC 2.7.4.6
   Adenosine 5-triphosphate + H+, proton + dTDP ⇌ Adenosine 5-diphosphate + dTTP  (chloroplast)
   Genes: NDPK3 or NDPK2 or AT4G23900
   Rhea 27682, 27683; KEGG R02093; MetaNetX MNXR101937

3. ATP:dTMP phosphotransferase, EC 2.7.4.12, 2.7.4.9
   Adenosine 5-triphosphate + H+, proton + dTMP → Adenosine 5-diphosphate + dTDP  (chloroplast)
   Rhea 13517, 13518; KEGG R02094; MetaNetX MNXR97804
   Note: Imported from aragem model, gpr from Uniprot

Genes: NDPK3, NDPK2, AT4G23900